KBase model GCF_000512205.2: Citrate cycle (TCA cycle)
Organism: Sphingomonas sanxanigenens DSM 19645 = NX02
11 reactions and 11 genes.
The model file names no subsystems; reactions are grouped by the subsystem or pathway that their identifiers have in BiGG, VMH, KEGG or MetaCyc, so a group may be only a fragment of its pathway.

1. (S)-malate:NAD+ oxidoreductase, EC 1.1.1.299, 1.1.1.37
   NAD + L-Malate <-> NADH + Oxaloacetate + H+  (cytosol)
   Genes: NX02_RS15850

2. acetyl-CoA:oxaloacetate C-acetyltransferase (thioester-hydrolysing), EC 2.3.3.1, 2.3.3.16, 2.3.3.3
   H2O + Acetyl-CoA + Oxaloacetate -> CoA + H+ + Citrate  (cytosol)
   Genes: NX02_RS23295

3. citrate hydro-lyase (cis-aconitate-forming), EC 4.2.1.3, 4.2.1.4
   Citrate <-> H2O + cis-Aconitate  (cytosol)
   Genes: NX02_RS03245 or NX02_RS19380

4. isocitrate hydro-lyase (cis-aconitate-forming), EC 4.2.1.3
   Isocitrate <-> H2O + cis-Aconitate  (cytosol)
   Genes: NX02_RS03245 or NX02_RS19380

5. Succinate:CoA ligase (ADP-forming), EC 6.2.1.5
   ATP + CoA + Succinate <-> ADP + Phosphate + Succinyl-CoA  (cytosol)
   Genes: NX02_RS15840 and NX02_RS20870

6. succinyl-CoA:enzyme N6-(dihydrolipoyl)lysine S-succinyltransferase, EC 2.3.1.61
   Succinyl-CoA + Dihydrolipoamide <-> CoA + S-Succinyldihydrolipoamide  (cytosol)
   Genes: NX02_RS15830

7. 3-Carboxy-1-hydroxypropyl-ThPP:lipoamde, EC 1.2.4.2
   Lipoamide + 3-Carboxy-1-hydroxypropyl-ThPP <-> TPP + S-Succinyldihydrolipoamide  (cytosol)
   Genes: NX02_RS15835

8. 2-Oxoglutarate:Thiamin diphosphate 2-oxidoreductase(decarboxylating, EC 1.2.4.2
   2-Oxoglutarate + TPP + H+ -> CO2 + 3-Carboxy-1-hydroxypropyl-ThPP  (cytosol)
   Genes: NX02_RS15835

9. (S)-malate hydro-lyase (fumarate-forming), EC 4.2.1.2
   L-Malate <-> H2O + Fumarate  (cytosol)
   Genes: NX02_RS00835 or NX02_RS22485

10. Isocitrate:NADP+ oxidoreductase (decarboxylating), EC 1.1.1.42
   NADP + Isocitrate <-> NADPH + H+ + Oxalosuccinate  (cytosol)
   Genes: NX02_RS13710

11. oxalosuccinate carboxy-lyase (2-oxoglutarate-forming), EC 1.1.1.42, 4.1.1.-
   H+ + Oxalosuccinate -> CO2 + 2-Oxoglutarate  (cytosol)
   Genes: NX02_RS13710